Peptidoglycan biosynthesis in Escherichia coli K-12
Subsystem of Escherichia_coli_K12_SEED_model (yw595/SEED), a genome-scale metabolic model of Escherichia coli K-12. It holds 3 reactions and 2 genes.
The model file names no subsystems; reactions are grouped by the subsystem or pathway that their identifiers have in BiGG, VMH, KEGG or MetaCyc, so a group may be only a fragment of its pathway.

reaction | equation | compartment | EC | gene rule | PMID
rxn03901_2: Undecaprenyl-diphosphate phosphohydrolase | H2O + Bactoprenyl diphosphate => Phosphate + H+ + Undecaprenylphosphate | cytosol | 3.6.1.27 | unknown gene | -
rxn03904_2: UDPMurAc(oyl-L-Ala-D-gamma-Glu-L-Lys-D-Ala-D-Ala):undecaprenyl- | Undecaprenylphosphate + UDP-N-acetylmuramoyl-L-alanyl-D-glutamyl-6-carboxy-L-lysyl-D-alanyl- D-alanine => UMP + Undecaprenyl-diphospho-N-acetylmuramoyl-L-alanyl-D-glutamyl-meso-2-6-diaminopimeloyl-D-alanyl-D-alanine | cytosol | 2.7.8.13 | peg.88 | -
rxn03408_2: UDP-N-acetylglucosamine-N-acetylmuramyl-(pentapeptide)pyrophosphoryl-undecaprenol N-acetylglucosamine transferase | UDP-N-acetylglucosamine + Undecaprenyl-diphospho-N-acetylmuramoyl-L-alanyl-D-glutamyl-meso-2-6-diaminopimeloyl-D-alanyl-D-alanine => UDP + Undecaprenyl-diphospho-N-acetylmuramoyl--N-acetylglucosamine-L-ala-D-glu-meso-2-6-diaminopimeloyl-D-ala-D-ala | cytosol | 2.4.1.227 | peg.91 | -